A KEGG organism pathway
Organism: Methanococcus aeolicus (Prokaryotes > Archaea > Methanobacteriota > Methanococcus)
Derived from the reference map by orthology, which does not show that the pathway is active here.
Only part of this genome's gene assignments is listed here. (part 1 of 4)

Reaction sequence 1:
(1) 2-Oxoglutarate + Acetyl-CoA <=> (R)-2-Hydroxybutane-1,2,4-tricarboxylate. Acetyl-CoA + H2O + 2-Oxoglutarate <=> (R)-2-Hydroxybutane-1,2,4-tricarboxylate + CoA (R00271, EC 2.3.3.14). Catalysed by methanogen homocitrate synthase: Maeo_0994.
(2) (R)-2-Hydroxybutane-1,2,4-tricarboxylate <=> (Z)-But-1-ene-1,2,4-tricarboxylate. (R)-2-Hydroxybutane-1,2,4-tricarboxylate <=> (Z)-But-1-ene-1,2,4-tricarboxylate + H2O (R03444, EC 4.2.1.114). Catalysed by methanogen homoaconitase large subunit: Maeo_0311; methanogen homoaconitase small subunit: Maeo_0652.
(3) (Z)-But-1-ene-1,2,4-tricarboxylate <=> Homoisocitrate. Homoisocitrate <=> (Z)-But-1-ene-1,2,4-tricarboxylate + H2O (R04371, EC 4.2.1.114). Catalysed by methanogen homoaconitase large subunit: Maeo_0311; methanogen homoaconitase small subunit: Maeo_0652.
* Alternative to steps 2-3: (R)-2-Hydroxybutane-1,2,4-tricarboxylate <=> Homoisocitrate (R09720, EC 4.2.1.114). Catalysed by methanogen homoaconitase large subunit: Maeo_0311; methanogen homoaconitase small subunit: Maeo_0652.
(4) Homoisocitrate <=> 2-Oxoadipate. Homoisocitrate + NAD+ <=> 2-Oxoadipate + CO2 + NADH + H+ (R01934, EC 1.1.1.87). Catalysed by methanogen homoisocitrate dehydrogenase: Maeo_1484.
(5) 2-Oxoadipate + Acetyl-CoA <=> (R)-(Homo)2-citrate. 2-Oxoadipate + Acetyl-CoA + H2O <=> (R)-(Homo)2-citrate + CoA (R08331, EC 2.3.3.-). Catalysed by methanogen homocitrate synthase: Maeo_0994.
(6) (R)-(Homo)2-citrate <=> cis-(Homo)2-aconitate. (R)-(Homo)2-citrate <=> cis-(Homo)2-aconitate + H2O (R10392, EC 4.2.1.114). Catalysed by methanogen homoaconitase large subunit: Maeo_0311; methanogen homoaconitase small subunit: Maeo_0652.
(7) cis-(Homo)2-aconitate <=> (-)-threo-Iso(homo)2-citrate. cis-(Homo)2-aconitate + H2O <=> (-)-threo-Iso(homo)2-citrate (R10393, EC 4.2.1.114). Catalysed by methanogen homoaconitase large subunit: Maeo_0311; methanogen homoaconitase small subunit: Maeo_0652.
* Alternative to steps 6-7: (R)-(Homo)2-citrate <=> (-)-threo-Iso(homo)2-citrate (R10391, EC 4.2.1.114). Catalysed by methanogen homoaconitase large subunit: Maeo_0311; methanogen homoaconitase small subunit: Maeo_0652.
(8) (-)-threo-Iso(homo)2-citrate <=> 2-Oxopimelate. (-)-threo-Iso(homo)2-citrate + NAD+ <=> 2-Oxopimelate + CO2 + NADH + H+ (R08214, EC 1.1.1.-). Catalysed by methanogen homoisocitrate dehydrogenase: Maeo_1484.
(9) 2-Oxopimelate + Acetyl-CoA <=> (R)-(Homo)3-citrate. 2-Oxopimelate + Acetyl-CoA + H2O <=> (R)-(Homo)3-citrate + CoA (R08332, EC 2.3.3.-). Catalysed by methanogen homocitrate synthase: Maeo_0994.
(10) (R)-(Homo)3-citrate <=> cis-(Homo)3-aconitate. (R)-(Homo)3-citrate <=> cis-(Homo)3-aconitate + H2O (R10395, EC 4.2.1.114). Catalysed by methanogen homoaconitase large subunit: Maeo_0311; methanogen homoaconitase small subunit: Maeo_0652.
(11) cis-(Homo)3-aconitate <=> (-)-threo-Iso(homo)3-citrate. cis-(Homo)3-aconitate + H2O <=> (-)-threo-Iso(homo)3-citrate (R10396, EC 4.2.1.114). Catalysed by methanogen homoaconitase large subunit: Maeo_0311; methanogen homoaconitase small subunit: Maeo_0652.
* Alternative to steps 10-11: (R)-(Homo)3-citrate <=> (-)-threo-Iso(homo)3-citrate (R10394, EC 4.2.1.114). Catalysed by methanogen homoaconitase large subunit: Maeo_0311; methanogen homoaconitase small subunit: Maeo_0652.
(12) (-)-threo-Iso(homo)3-citrate <=> 2-Oxosuberate. (-)-threo-Iso(homo)3-citrate + NAD+ <=> 2-Oxosuberate + CO2 + NADH + H+ (R08215, EC 1.1.1.-). Catalysed by methanogen homoisocitrate dehydrogenase: Maeo_1484.

Reaction sequence 2:
(1) Uroporphyrinogen III <=> Precorrin 2. 2 S-Adenosyl-L-methionine + Uroporphyrinogen III <=> 2 S-Adenosyl-L-homocysteine + Precorrin 2 (R03194, EC 2.1.1.107). Catalysed by uroporphyrin-III C-methyltransferase: Maeo_0861.
(2) Precorrin 2 <=> Sirohydrochlorin. Precorrin 2 + NAD+ <=> Sirohydrochlorin + NADH + H+ (R03947, EC 1.3.1.76). Catalysed by precorrin-2 dehydrogenase: Maeo_0053.
(3) Sirohydrochlorin <=> Cobalt-sirohydrochlorin. Sirohydrochlorin + Cobalt ion <=> Cobalt-sirohydrochlorin + 2 H+ (R05807, EC 4.99.1.3). Catalysed by sirohydrochlorin cobalto/nickelchelatase: Maeo_1381.
(4) Cobalt-sirohydrochlorin <=> Cobalt-factor III. Cobalt-sirohydrochlorin + S-Adenosyl-L-methionine <=> Cobalt-factor III + S-Adenosyl-L-homocysteine (R05808, EC 2.1.1.151). Catalysed by precorrin-2/cobalt-factor-2 C20-methyltransferase: Maeo_0248.
(5) Cobalt-factor III <=> Cobalt-precorrin 4. S-Adenosyl-L-methionine + Cobalt-factor III + Reduced acceptor <=> S-Adenosyl-L-homocysteine + Cobalt-precorrin 4 + Acceptor (R11580, EC 2.1.1.272). Catalysed by precorrin-3B C17-methyltransferase / cobalt-factor III methyltransferase: Maeo_0830.
(6) Cobalt-precorrin 4 <=> Cobalt-precorrin 5A. Cobalt-precorrin 4 + S-Adenosyl-L-methionine <=> Cobalt-precorrin 5A + S-Adenosyl-L-homocysteine (R05810, EC 2.1.1.271). Catalysed by precorrin-4/cobalt-precorrin-4 C11-methyltransferase: Maeo_1342.
(7) Cobalt-precorrin 5A <=> Cobalt-precorrin 5B. Cobalt-precorrin 5A + H2O <=> Cobalt-precorrin 5B + Acetaldehyde (R07772, EC 3.7.1.12). Catalysed by cobalt-precorrin 5A hydrolase: Maeo_0036.
(8) Cobalt-precorrin 5B <=> Cobalt-precorrin 6. Cobalt-precorrin 5B + S-Adenosyl-L-methionine <=> Cobalt-precorrin 6 + S-Adenosyl-L-homocysteine (R07773, EC 2.1.1.195). Catalysed by cobalt-precorrin-5B (C1)-methyltransferase: Maeo_0040.
(9) Cobalt-precorrin 6 <=> Cobalt-dihydro-precorrin 6. Cobalt-precorrin 6 + NADH + H+ <=> Cobalt-dihydro-precorrin 6 + NAD+ (R05812, EC 1.3.1.106). Catalysed by precorrin-6A/cobalt-precorrin-6A reductase: Maeo_0220.
(10) Cobalt-dihydro-precorrin 6 <=> Cobalt-precorrin 7. Cobalt-dihydro-precorrin 6 + S-Adenosyl-L-methionine <=> Cobalt-precorrin 7 + S-Adenosyl-L-homocysteine + CO2 (R07774, EC 2.1.1.196). Catalysed by cobalt-precorrin-6B (C15)-methyltransferase: Maeo_0981.
(11) Cobalt-precorrin 7 <=> Cobalt-precorrin 8. Cobalt-precorrin 7 + S-Adenosyl-L-methionine <=> Cobalt-precorrin 8 + S-Adenosyl-L-homocysteine (R07775, EC 2.1.1.289). Catalysed by cobalt-precorrin-7 (C5)-methyltransferase: Maeo_0874.
(12) Cobalt-precorrin 8 <=> Cobyrinate (R05814, EC 5.4.99.60). Catalysed by precorrin-8X/cobalt-precorrin-8 methylmutase: Maeo_0015.
(13) Cobyrinate <=> Cob(II)yrinate a,c diamide. Cobyrinate + 2 L-Glutamine + 2 ATP + 2 H2O <=> Cob(II)yrinate a,c diamide + 2 L-Glutamate + 2 ADP + 2 Orthophosphate (R05815, EC 6.3.5.11). Catalysed by cobyrinic acid a,c-diamide synthase: Maeo_0309.

Reaction sequence 3:
(1) alpha-D-Glucose <=> alpha-D-Glucose 6-phosphate. alpha-D-Glucose + ADP <=> alpha-D-Glucose 6-phosphate + AMP (R09085, EC 2.7.1.147). Catalysed by ADP-dependent phosphofructokinase/glucokinase: Maeo_0005.
(2) alpha-D-Glucose 6-phosphate <=> D-Fructose 6-phosphate (R13199, EC 5.3.1.9). Catalysed by glucose-6-phosphate isomerase: Maeo_0006.
(3) D-Fructose 6-phosphate <=> D-Fructose 1,6-bisphosphate. ADP + D-Fructose 6-phosphate <=> AMP + D-Fructose 1,6-bisphosphate (R05805, EC 2.7.1.146). Catalysed by ADP-dependent phosphofructokinase/glucokinase: Maeo_0005.
(4) D-Fructose 1,6-bisphosphate <=> Glycerone phosphate + D-Glyceraldehyde 3-phosphate (R01068, EC 4.1.2.13). Catalysed by fructose 1,6-bisphosphate aldolase/phosphatase: Maeo_0171; fructose-bisphosphate aldolase / 6-deoxy-5-ketofructose 1-phosphate synthase: Maeo_0690; fructose-bisphosphate aldolase / 2-amino-3,7-dideoxy-D-threo-hept-6-ulosonate synthase: Maeo_0316.
(5) Glycerone phosphate <=> D-Glyceraldehyde 3-phosphate. D-Glyceraldehyde 3-phosphate <=> Glycerone phosphate (R01015, EC 5.3.1.1). Catalysed by triosephosphate isomerase (TIM): Maeo_0315.
(6) D-Glyceraldehyde 3-phosphate <=> 3-Phospho-D-glyceroyl phosphate. D-Glyceraldehyde 3-phosphate + Orthophosphate + NAD+ <=> 3-Phospho-D-glyceroyl phosphate + NADH + H+ (R01061, EC 1.2.1.59). Catalysed by glyceraldehyde-3-phosphate dehydrogenase (NAD(P)+) (phosphorylating): Maeo_0627. Alternatively: D-Glyceraldehyde 3-phosphate + Orthophosphate + NADP+ <=> 3-Phospho-D-glyceroyl phosphate + NADPH + H+ (R01063, EC 1.2.1.59). Catalysed by glyceraldehyde-3-phosphate dehydrogenase (NAD(P)+) (phosphorylating): Maeo_0627.
(7) 3-Phospho-D-glyceroyl phosphate <=> 3-Phospho-D-glycerate. ATP + 3-Phospho-D-glycerate <=> ADP + 3-Phospho-D-glyceroyl phosphate (R01512, EC 2.7.2.3). Catalysed by phosphoglycerate kinase: Maeo_0495.
* Alternative to steps 6-7: D-Glyceraldehyde 3-phosphate <=> 3-Phospho-D-glycerate. D-Glyceraldehyde 3-phosphate + H2O + 2 Oxidized ferredoxin <=> 3-Phospho-D-glycerate + 2 H+ + 2 Reduced ferredoxin (R07159, EC 1.2.7.6). Catalysed by glyceraldehyde-3-phosphate dehydrogenase (ferredoxin): Maeo_0444.
(8) 3-Phospho-D-glycerate <=> 2-Phospho-D-glycerate. 2-Phospho-D-glycerate <=> 3-Phospho-D-glycerate (R01518, EC 5.4.2.12). Catalysed by 2,3-bisphosphoglycerate-independent phosphoglycerate mutase: Maeo_0182, Maeo_0339.
(9) 2-Phospho-D-glycerate <=> Phosphoenolpyruvate. 2-Phospho-D-glycerate <=> Phosphoenolpyruvate + H2O (R00658, EC 4.2.1.11). Catalysed by enolase 1/2/3: Maeo_0609.
(10) Phosphoenolpyruvate <=> Pyruvate. ATP + Pyruvate <=> ADP + Phosphoenolpyruvate (R00200, EC 2.7.1.40). Catalysed by pyruvate kinase: Maeo_0544.

Reaction sequence 4:
(1) CO2 <=> Formylmethanofuran. Formylmethanofuran + 2 Oxidized ferredoxin + H2O <=> Methanofuran + 2 Reduced ferredoxin + CO2 + 2 H+ (R03015, EC 1.2.7.12). Catalysed by formylmethanofuran dehydrogenase subunit A: Maeo_0083, Maeo_1443; formylmethanofuran dehydrogenase subunit B: Maeo_0085, Maeo_0100, Maeo_1462; formylmethanofuran dehydrogenase subunit C: Maeo_0084, Maeo_1442; formylmethanofuran dehydrogenase subunit D: Maeo_0101, Maeo_1463; 4Fe-4S ferredoxin: Maeo_0635; 4Fe-4S ferredoxin: Maeo_0634; 4Fe-4S ferredoxin: Maeo_0633; formylmethanofuran dehydrogenase subunit E: Maeo_0082, Maeo_0860.
(2) Formylmethanofuran <=> 5-Formyl-5,6,7,8-tetrahydromethanopterin. Formylmethanofuran + 5,6,7,8-Tetrahydromethanopterin <=> Methanofuran + 5-Formyl-5,6,7,8-tetrahydromethanopterin (R03390, EC 2.3.1.101). Catalysed by formylmethanofuran--tetrahydromethanopterin N-formyltransferase: Maeo_0224.
(3) 5-Formyl-5,6,7,8-tetrahydromethanopterin <=> 5,10-Methenyltetrahydromethanopterin. 5,10-Methenyltetrahydromethanopterin + H2O <=> 5-Formyl-5,6,7,8-tetrahydromethanopterin + H+ (R03464, EC 3.5.4.27). Catalysed by methenyltetrahydromethanopterin cyclohydrolase: Maeo_0441.
(4) 5,10-Methenyltetrahydromethanopterin <=> 5,10-Methylenetetrahydromethanopterin. 5,10-Methylenetetrahydromethanopterin + Coenzyme F420 + H+ <=> 5,10-Methenyltetrahydromethanopterin + Reduced coenzyme F420 (R04456, EC 1.5.98.1). Catalysed by methylenetetrahydromethanopterin dehydrogenase: Maeo_1367. Alternatively: 5,10-Methenyltetrahydromethanopterin + Hydrogen <=> 5,10-Methylenetetrahydromethanopterin + H+ (R04455, EC 1.12.98.2). Catalysed by 5,10-methenyltetrahydromethanopterin hydrogenase: Maeo_1025.
(5) 5,10-Methylenetetrahydromethanopterin <=> 5-Methyl-5,6,7,8-tetrahydromethanopterin. 5,10-Methylenetetrahydromethanopterin + Reduced coenzyme F420 <=> 5-Methyl-5,6,7,8-tetrahydromethanopterin + Coenzyme F420 (R04464, EC 1.5.98.2). Catalysed by 5,10-methylenetetrahydromethanopterin reductase: Maeo_0749.
(6) 5-Methyl-5,6,7,8-tetrahydromethanopterin + Coenzyme M => 2-(Methylthio)ethanesulfonate. 5-Methyl-5,6,7,8-tetrahydromethanopterin + Coenzyme M + 2 Sodium cation(side 1) <=> 5,6,7,8-Tetrahydromethanopterin + 2-(Methylthio)ethanesulfonate + 2 Sodium cation(side 2) (R04347, EC 7.2.1.4). Catalysed by tetrahydromethanopterin S-methyltransferase subunit A: Maeo_1273, Maeo_1274; tetrahydromethanopterin S-methyltransferase subunit B: Maeo_1272; tetrahydromethanopterin S-methyltransferase subunit C: Maeo_1271; tetrahydromethanopterin S-methyltransferase subunit D: Maeo_1270; tetrahydromethanopterin S-methyltransferase subunit E: Maeo_1269; tetrahydromethanopterin S-methyltransferase subunit G: Maeo_1275; tetrahydromethanopterin S-methyltransferase subunit H: Maeo_1276.
(7) 2-(Methylthio)ethanesulfonate + Coenzyme B <=> Methane + Coenzyme M 7-mercaptoheptanoylthreonine-phosphate heterodisulfide. Coenzyme B + 2-(Methylthio)ethanesulfonate <=> Coenzyme M 7-mercaptoheptanoylthreonine-phosphate heterodisulfide + Methane (R04541, EC 2.8.4.1). Catalysed by methyl-coenzyme M reductase alpha subunit: Maeo_1268; methyl-coenzyme M reductase beta subunit: Maeo_1264; methyl-coenzyme M reductase gamma subunit: Maeo_1267.
(8) Coenzyme M 7-mercaptoheptanoylthreonine-phosphate heterodisulfide <=> Coenzyme B + Coenzyme M. Coenzyme B + Coenzyme M + 2 Oxidized ferredoxin <=> Coenzyme M 7-mercaptoheptanoylthreonine-phosphate heterodisulfide + 2 Reduced ferredoxin + 2 H+ (R11931, EC 1.8.7.3). Catalysed by heterodisulfide reductase subunit A2: Maeo_0095, Maeo_1212; heterodisulfide reductase subunit B2: Maeo_0308; heterodisulfide reductase subunit C2: Maeo_0307. Alternatively: Coenzyme B + Coenzyme M + 2 Coenzyme F420 + 2 Reduced ferredoxin + 2 H+ <=> Coenzyme M 7-mercaptoheptanoylthreonine-phosphate heterodisulfide + 2 Reduced coenzyme F420 + 2 Oxidized ferredoxin (R11928, EC 1.8.98.4). Catalysed by heterodisulfide reductase subunit A2: Maeo_0095, Maeo_1212; heterodisulfide reductase subunit B2: Maeo_0308; heterodisulfide reductase subunit C2: Maeo_0307. Alternatively: Coenzyme B + Coenzyme M + 2 Reduced ferredoxin + 2 H+ <=> Coenzyme M 7-mercaptoheptanoylthreonine-phosphate heterodisulfide + 2 Oxidized ferredoxin + 2 Hydrogen (R11943, EC 1.8.98.5). Catalysed by heterodisulfide reductase subunit A2: Maeo_0095, Maeo_1212; heterodisulfide reductase subunit B2: Maeo_0308; heterodisulfide reductase subunit C2: Maeo_0307; F420-non-reducing hydrogenase large subunit: Maeo_0097, Maeo_1215; F420-non-reducing hydrogenase iron-sulfur subunit: Maeo_0099, Maeo_1213; F420-non-reducing hydrogenase small subunit: Maeo_0098, Maeo_1214. Alternatively: Coenzyme B + Coenzyme M + 2 Reduced ferredoxin + 2 CO2 + 2 H+ <=> Coenzyme M 7-mercaptoheptanoylthreonine-phosphate heterodisulfide + 2 Oxidized ferredoxin + 2 Formate (R11944, EC 1.8.98.6). Catalysed by formate dehydrogenase (coenzyme F420) beta subunit: Maeo_0577; heterodisulfide reductase subunit A2: Maeo_0095, Maeo_1212; heterodisulfide reductase subunit B2: Maeo_0308; heterodisulfide reductase subunit C2: Maeo_0307; F420-non-reducing hydrogenase iron-sulfur subunit: Maeo_0099, Maeo_1213; formate dehydrogenase (coenzyme F420) alpha subunit: Maeo_0578.

Reaction sequence 5:
(1) Pyruvate <=> (S)-2-Acetolactate. (S)-2-Acetolactate + CO2 <=> 2 Pyruvate (R00226, EC 2.2.1.6). Catalysed by acetolactate synthase I/II/III large subunit: Maeo_0682, Maeo_1448; acetolactate synthase I/III small subunit: Maeo_0683.
(2) (S)-2-Acetolactate <=> 3-Hydroxy-3-methyl-2-oxobutanoic acid (R05071, EC 1.1.1.86). Catalysed by ketol-acid reductoisomerase: Maeo_1175.
(3) 3-Hydroxy-3-methyl-2-oxobutanoic acid => (R)-2,3-Dihydroxy-3-methylbutanoate. (R)-2,3-Dihydroxy-3-methylbutanoate + NADP+ <=> 3-Hydroxy-3-methyl-2-oxobutanoic acid + NADPH + H+ (R04440, EC 1.1.1.86). Catalysed by ketol-acid reductoisomerase: Maeo_1175.
* Alternative to steps 2-3: (S)-2-Acetolactate => (R)-2,3-Dihydroxy-3-methylbutanoate. (R)-2,3-Dihydroxy-3-methylbutanoate + NADP+ <=> (S)-2-Acetolactate + NADPH + H+ (R04439, EC 1.1.1.86). Catalysed by ketol-acid reductoisomerase: Maeo_1175.
(4) (R)-2,3-Dihydroxy-3-methylbutanoate <=> 3-Methyl-2-oxobutanoic acid. (R)-2,3-Dihydroxy-3-methylbutanoate <=> 3-Methyl-2-oxobutanoic acid + H2O (R04441, EC 4.2.1.9). Catalysed by dihydroxy-acid dehydratase: Maeo_0680.
(5) 3-Methyl-2-oxobutanoic acid <=> L-Valine. L-Valine + 2-Oxoglutarate <=> 3-Methyl-2-oxobutanoic acid + L-Glutamate (R01214, EC 2.6.1.42). Catalysed by branched-chain amino acid aminotransferase: Maeo_1195.
(6) New starting compound: 2-Oxobutanoate <=> (S)-2-Aceto-2-hydroxybutanoate. Pyruvate + 2-Oxobutanoate <=> (S)-2-Aceto-2-hydroxybutanoate + CO2 (R08648, EC 2.2.1.6). Catalysed by acetolactate synthase I/II/III large subunit: Maeo_0682, Maeo_1448; acetolactate synthase I/III small subunit: Maeo_0683.
(7) (S)-2-Aceto-2-hydroxybutanoate <=> (R)-3-Hydroxy-3-methyl-2-oxopentanoate (R05069, EC 1.1.1.86). Catalysed by ketol-acid reductoisomerase: Maeo_1175.
(8) (R)-3-Hydroxy-3-methyl-2-oxopentanoate => (R)-2,3-Dihydroxy-3-methylpentanoate. (R)-2,3-Dihydroxy-3-methylpentanoate + NADP+ <=> (R)-3-Hydroxy-3-methyl-2-oxopentanoate + NADPH + H+ (R05068, EC 1.1.1.86). Catalysed by ketol-acid reductoisomerase: Maeo_1175.
(9) (R)-2,3-Dihydroxy-3-methylpentanoate <=> (S)-3-Methyl-2-oxopentanoic acid. (R)-2,3-Dihydroxy-3-methylpentanoate <=> (S)-3-Methyl-2-oxopentanoic acid + H2O (R05070, EC 4.2.1.9). Catalysed by dihydroxy-acid dehydratase: Maeo_0680.
(10) (S)-3-Methyl-2-oxopentanoic acid <=> L-Isoleucine. L-Isoleucine + 2-Oxoglutarate <=> (S)-3-Methyl-2-oxopentanoic acid + L-Glutamate (R02199, EC 2.6.1.42). Catalysed by branched-chain amino acid aminotransferase: Maeo_1195.

Reaction sequence 6:
(1) L-Aspartate <=> 4-Phospho-L-aspartate. ATP + L-Aspartate <=> ADP + 4-Phospho-L-aspartate (R00480, EC 2.7.2.4). Catalysed by aspartate kinase: Maeo_0676.
(2) 4-Phospho-L-aspartate <=> L-Aspartate 4-semialdehyde. L-Aspartate 4-semialdehyde + Orthophosphate + NADP+ <=> 4-Phospho-L-aspartate + NADPH + H+ (R02291, EC 1.2.1.11). Catalysed by aspartate-semialdehyde dehydrogenase: Maeo_1369.
(3) L-Aspartate 4-semialdehyde <=> (2S,4S)-4-Hydroxy-2,3,4,5-tetrahydrodipicolinate. L-Aspartate 4-semialdehyde + Pyruvate <=> (2S,4S)-4-Hydroxy-2,3,4,5-tetrahydrodipicolinate + H2O (R10147, EC 4.3.3.7). Catalysed by 4-hydroxy-tetrahydrodipicolinate synthase: Maeo_0908.
(4) (2S,4S)-4-Hydroxy-2,3,4,5-tetrahydrodipicolinate <=> 2,3,4,5-Tetrahydrodipicolinate. 2,3,4,5-Tetrahydrodipicolinate + NAD+ + H2O <=> (2S,4S)-4-Hydroxy-2,3,4,5-tetrahydrodipicolinate + NADH + H+ (R04198, EC 1.17.1.8). Catalysed by 4-hydroxy-tetrahydrodipicolinate reductase: Maeo_0670. Alternatively: 2,3,4,5-Tetrahydrodipicolinate + NADP+ + H2O <=> (2S,4S)-4-Hydroxy-2,3,4,5-tetrahydrodipicolinate + NADPH + H+ (R04199, EC 1.17.1.8). Catalysed by 4-hydroxy-tetrahydrodipicolinate reductase: Maeo_0670.
(5) 2,3,4,5-Tetrahydrodipicolinate <=> LL-2,6-Diaminoheptanedioate. LL-2,6-Diaminoheptanedioate + 2-Oxoglutarate <=> 2,3,4,5-Tetrahydrodipicolinate + L-Glutamate + H2O (R07613, EC 2.6.1.83). Catalysed by LL-diaminopimelate aminotransferase: Maeo_1494.
(6) LL-2,6-Diaminoheptanedioate <=> meso-2,6-Diaminoheptanedioate (R02735, EC 5.1.1.7). Catalysed by diaminopimelate epimerase: Maeo_0204.
(7) meso-2,6-Diaminoheptanedioate <=> L-Lysine. meso-2,6-Diaminoheptanedioate <=> L-Lysine + CO2 (R00451, EC 4.1.1.20). Catalysed by diaminopimelate decarboxylase: Maeo_0207.

Reaction sequence 7 (genes listed for only part of it):
(1) Acetyl-CoA <=> Acetoacetyl-CoA. 2 Acetyl-CoA <=> CoA + Acetoacetyl-CoA (R00238, EC 2.3.1.9). Catalysed by acetyl-CoA C-acetyltransferase: Maeo_0021.
(2) Acetoacetyl-CoA + Acetyl-CoA <=> (S)-3-Hydroxy-3-methylglutaryl-CoA. (S)-3-Hydroxy-3-methylglutaryl-CoA + CoA <=> Acetyl-CoA + H2O + Acetoacetyl-CoA (R01978, EC 2.3.3.10). Catalysed by hydroxymethylglutaryl-CoA synthase: Maeo_0020.
(3) (S)-3-Hydroxy-3-methylglutaryl-CoA <=> (R)-Mevalonate. (R)-Mevalonate + CoA + 2 NADP+ <=> (S)-3-Hydroxy-3-methylglutaryl-CoA + 2 NADPH + 2 H+ (R02082, EC 1.1.1.34). Catalysed by hydroxymethylglutaryl-CoA reductase (NADPH): Maeo_0718.
(4) (R)-Mevalonate <=> (R)-5-Phosphomevalonate. ATP + (R)-Mevalonate <=> ADP + (R)-5-Phosphomevalonate (R02245, EC 2.7.1.36). Catalysed by mevalonate kinase: Maeo_0775.
(5) (R)-5-Phosphomevalonate <=> trans-Anhydromevalonate 5-phosphate. (R)-5-Phosphomevalonate <=> trans-Anhydromevalonate 5-phosphate + H2O (R12894, EC 4.2.1.182). Catalysed by phosphomecalonate degydratase small subunit: Maeo_0452; phosphomecalonate degydratase large subunit: Maeo_1036.
(6) trans-Anhydromevalonate 5-phosphate <=> Isopentenyl phosphate. trans-Anhydromevalonate 5-phosphate <=> Isopentenyl phosphate + CO2 (R12895, EC 4.1.1.126). Catalysed by flavin prenyltransferase: Maeo_1261; anhydromevalonate phosphate decarboxylase: Maeo_0014.
(7) From the product of step 3: (R)-Mevalonate <=> (R)-Mevalonate 3-phosphate. Reaction R10779.
(8) (R)-Mevalonate 3-phosphate <=> (R)-Mevalonate 3,5-bisphosphate. Reaction R10780.
(9) (R)-Mevalonate 3,5-bisphosphate <=> Isopentenyl phosphate. Reaction R10781.
(10) Isopentenyl phosphate <=> Isopentenyl diphosphate. ATP + Isopentenyl phosphate <=> ADP + Isopentenyl diphosphate (R10093, EC 2.7.4.26). Catalysed by isopentenyl phosphate kinase: Maeo_1031.
(11) Isopentenyl diphosphate <=> Dimethylallyl diphosphate (R01123, EC 5.3.3.2). Catalysed by isopentenyl-diphosphate Delta-isomerase: Maeo_1184.

Reaction sequence 8:
(1) Acetyl-CoA <=> Pyruvate. 2 Reduced ferredoxin + Acetyl-CoA + CO2 + 2 H+ <=> 2 Oxidized ferredoxin + Pyruvate + CoA (R01196, EC 1.2.7.1, 1.2.7.11). Catalysed by pyruvate ferredoxin oxidoreductase alpha subunit: Maeo_0464, Maeo_1283; pyruvate ferredoxin oxidoreductase beta subunit: Maeo_0465, Maeo_1284; pyruvate ferredoxin oxidoreductase delta subunit: Maeo_0463, Maeo_1282; pyruvate ferredoxin oxidoreductase gamma subunit: Maeo_0462, Maeo_1281; 2-oxoglutarate/2-oxoacid ferredoxin oxidoreductase subunit alpha: Maeo_0479, Maeo_1468; 2-oxoglutarate/2-oxoacid ferredoxin oxidoreductase subunit beta: Maeo_0478, Maeo_1467.
(2) Pyruvate <=> Oxaloacetate. ATP + Pyruvate + HCO3- <=> ADP + Orthophosphate + Oxaloacetate (R00344, EC 6.4.1.1). Catalysed by pyruvate carboxylase subunit A: Maeo_1006; pyruvate carboxylase subunit B: Maeo_1005.
(3) Oxaloacetate <=> (S)-Malate. (S)-Malate + NAD+ <=> Oxaloacetate + NADH + H+ (R00342, EC 1.1.1.37). Catalysed by malate dehydrogenase: Maeo_0610.
(4) (S)-Malate <=> Fumarate. (S)-Malate <=> Fumarate + H2O (R01082, EC 4.2.1.2). Catalysed by fumarate hydratase subunit alpha: Maeo_0629; fumarate hydratase subunit beta: Maeo_0918.
(5) Fumarate <=> Succinate. Fumarate + Coenzyme M + Coenzyme B <=> Succinate + Coenzyme M 7-mercaptoheptanoylthreonine-phosphate heterodisulfide (R10660, EC 1.3.4.1). Catalysed by fumarate reductase (CoM/CoB) subunit A: Maeo_0245; fumarate reductase (CoM/CoB) subunit B: Maeo_0717.
(6) Succinate <=> Succinyl-CoA. ATP + Succinate + CoA <=> ADP + Orthophosphate + Succinyl-CoA (R00405, EC 6.2.1.5). Catalysed by succinyl-CoA synthetase alpha subunit: Maeo_0774; succinyl-CoA synthetase beta subunit: Maeo_0043.
(7) Succinyl-CoA <=> 2-Oxoglutarate. 2 Reduced ferredoxin + Succinyl-CoA + CO2 + 2 H+ <=> 2 Oxidized ferredoxin + 2-Oxoglutarate + CoA (R01197, EC 1.2.7.11, 1.2.7.3). Catalysed by 2-oxoglutarate/2-oxoacid ferredoxin oxidoreductase subunit alpha: Maeo_0479, Maeo_1468; 2-oxoglutarate/2-oxoacid ferredoxin oxidoreductase subunit beta: Maeo_0478, Maeo_1467; 2-oxoglutarate ferredoxin oxidoreductase subunit delta: Maeo_0480, Maeo_1469; 2-oxoglutarate ferredoxin oxidoreductase subunit gamma: Maeo_0477, Maeo_1466.

Reaction sequence 9:
(1) Chorismate <=> Anthranilate. Chorismate + Ammonia <=> Anthranilate + Pyruvate + H2O (R00985, EC 4.1.3.27). Catalysed by anthranilate synthase component I: Maeo_1117; anthranilate synthase component II: Maeo_1118. Alternatively: Chorismate + L-Glutamine <=> Anthranilate + Pyruvate + L-Glutamate (R00986, EC 4.1.3.27). Catalysed by anthranilate synthase component I: Maeo_1117; anthranilate synthase component II: Maeo_1118.
(2) Anthranilate <=> N-(5-Phospho-D-ribosyl)anthranilate. N-(5-Phospho-D-ribosyl)anthranilate + Diphosphate <=> Anthranilate + 5-Phospho-alpha-D-ribose 1-diphosphate (R01073, EC 2.4.2.18). Catalysed by anthranilate phosphoribosyltransferase: Maeo_1116.
(3) N-(5-Phospho-D-ribosyl)anthranilate <=> 1-(2-Carboxyphenylamino)-1-deoxy-D-ribulose 5-phosphate (R03509, EC 5.3.1.24). Catalysed by phosphoribosylanthranilate isomerase: Maeo_1119.
(4) 1-(2-Carboxyphenylamino)-1-deoxy-D-ribulose 5-phosphate <=> Indoleglycerol phosphate. 1-(2-Carboxyphenylamino)-1-deoxy-D-ribulose 5-phosphate <=> Indoleglycerol phosphate + CO2 + H2O (R03508, EC 4.1.1.48). Catalysed by indole-3-glycerol phosphate synthase: Maeo_1115.
(5) Indoleglycerol phosphate <=> L-Tryptophan. L-Serine + Indoleglycerol phosphate <=> L-Tryptophan + D-Glyceraldehyde 3-phosphate + H2O (R02722, EC 4.2.1.20). Catalysed by tryptophan synthase alpha chain: Maeo_1122; tryptophan synthase beta chain: Maeo_1120.

Reaction sequence 10:
(1) L-Glutamine <=> Carbamoyl phosphate. 2 ATP + L-Glutamine + HCO3- + H2O <=> 2 ADP + Orthophosphate + L-Glutamate + Carbamoyl phosphate (R00575, EC 6.3.5.5). Catalysed by carbamoyl-phosphate synthase large subunit: Maeo_0044, Maeo_0045, Maeo_0421, Maeo_0467; carbamoyl-phosphate synthase small subunit: Maeo_0466, Maeo_0566.
(2) Carbamoyl phosphate <=> N-Carbamoyl-L-aspartate. Carbamoyl phosphate + L-Aspartate <=> Orthophosphate + N-Carbamoyl-L-aspartate (R01397, EC 2.1.3.2). Catalysed by aspartate carbamoyltransferase catalytic subunit: Maeo_1339; aspartate carbamoyltransferase regulatory subunit: Maeo_0042.
(3) N-Carbamoyl-L-aspartate <=> (S)-Dihydroorotate. (S)-Dihydroorotate + H2O <=> N-Carbamoyl-L-aspartate (R01993, EC 3.5.2.3). Catalysed by dihydroorotase: Maeo_1111.
(4) (S)-Dihydroorotate <=> Orotate. (S)-Dihydroorotate + NAD+ <=> Orotate + H+ + NADH (R01869, EC 1.3.1.14). Catalysed by dihydroorotate dehydrogenase electron transfer subunit: Maeo_1373; dihydroorotate dehydrogenase (NAD+) catalytic subunit: Maeo_0912.
(5) Orotate + 5-Phospho-alpha-D-ribose 1-diphosphate <=> Orotidine 5'-phosphate. Orotidine 5'-phosphate + Diphosphate <=> Orotate + 5-Phospho-alpha-D-ribose 1-diphosphate (R01870, EC 2.4.2.10). Catalysed by orotate phosphoribosyltransferase: Maeo_0561.
(6) Orotidine 5'-phosphate <=> UMP. Orotidine 5'-phosphate <=> UMP + CO2 (R00965, EC 4.1.1.23). Catalysed by orotidine-5'-phosphate decarboxylase: Maeo_0073.

Reaction sequence 11:
(1) L-Aspartate <=> 4-Phospho-L-aspartate. Reaction R00480 (Maeo_0676), as in step 1 of reaction sequence 6.
(2) 4-Phospho-L-aspartate <=> L-Aspartate 4-semialdehyde. Reaction R02291 (Maeo_1369), as in step 2 of reaction sequence 6.
(3) L-Aspartate 4-semialdehyde <=> L-Homoserine. L-Homoserine + NAD+ <=> L-Aspartate 4-semialdehyde + NADH + H+ (R01773, EC 1.1.1.3). Catalysed by homoserine dehydrogenase: Maeo_1209. Alternatively: L-Homoserine + NADP+ <=> L-Aspartate 4-semialdehyde + NADPH + H+ (R01775, EC 1.1.1.3). Catalysed by homoserine dehydrogenase: Maeo_1209.
(4) L-Homoserine <=> O-Phospho-L-homoserine. ATP + L-Homoserine <=> ADP + O-Phospho-L-homoserine (R01771, EC 2.7.1.39). Catalysed by homoserine kinase: Maeo_0833.
(5) O-Phospho-L-homoserine <=> L-Threonine. O-Phospho-L-homoserine + H2O <=> L-Threonine + Orthophosphate (R01466, EC 4.2.3.1). Catalysed by threonine synthase: Maeo_0346.

Reaction sequence 12:
(1) 5-Amino-6-(1-D-ribitylamino)uracil <=> 5-Amino-5-(4-hydroxybenzyl)-6-(D-ribitylimino)-5,6-dihydrouracil. 5-Amino-6-(1-D-ribitylamino)uracil + L-Tyrosine + S-Adenosyl-L-methionine <=> 5-Amino-5-(4-hydroxybenzyl)-6-(D-ribitylimino)-5,6-dihydrouracil + Iminoglycine + L-Methionine + 5'-Deoxyadenosine (R12161, EC 2.5.1.147). Catalysed by 5-amino-6-(D-ribitylamino)uracil---L-tyrosine 4-hydroxyphenyl transferase: Maeo_0750.
(2) 5-Amino-5-(4-hydroxybenzyl)-6-(D-ribitylimino)-5,6-dihydrouracil <=> 7,8-Didemethyl-8-hydroxy-5-deazariboflavin. 5-Amino-5-(4-hydroxybenzyl)-6-(D-ribitylimino)-5,6-dihydrouracil + S-Adenosyl-L-methionine <=> 7,8-Didemethyl-8-hydroxy-5-deazariboflavin + Ammonia + L-Methionine + 5'-Deoxyadenosine (R12162, EC 4.3.1.32). Catalysed by 7,8-didemethyl-8-hydroxy-5-deazariboflavin synthase: Maeo_0911.
(3) New starting compound: (2S)-2-Phospholactate <=> (2S)-Lactyl-2-diphospho-5'-guanosine. (2S)-2-Phospholactate + GTP <=> (2S)-Lactyl-2-diphospho-5'-guanosine + Diphosphate (R09397, EC 2.7.7.68). Catalysed by 2-phospho-L-lactate/phosphoenolpyruvate guanylyltransferase: Maeo_0658.
(4) (2S)-Lactyl-2-diphospho-5'-guanosine + 7,8-Didemethyl-8-hydroxy-5-deazariboflavin <=> Coenzyme F420-0. 7,8-Didemethyl-8-hydroxy-5-deazariboflavin + (2S)-Lactyl-2-diphospho-5'-guanosine <=> Coenzyme F420-0 + GMP (R09398, EC 2.7.8.28). Catalysed by LPPG:FO 2-phospho-L-lactate transferase: Maeo_0819.
(5) Coenzyme F420-0 <=> Coenzyme F420-1. Coenzyme F420-0 + GTP + L-Glutamate <=> Coenzyme F420-1 + GDP + Orthophosphate (R09399, EC 6.3.2.31). Catalysed by coenzyme F420-0:L-glutamate ligase / coenzyme F420-1:gamma-L-glutamate ligase: Maeo_0206.
(6) Coenzyme F420-1 <=> Coenzyme F420. Coenzyme F420-1 + GTP + L-Glutamate <=> Coenzyme F420 + GDP + Orthophosphate (R09400, EC 6.3.2.34). Catalysed by coenzyme F420-0:L-glutamate ligase / coenzyme F420-1:gamma-L-glutamate ligase: Maeo_0206.

Reaction sequence 13:
(1) Phosphoenolpyruvate <=> (2R)-O-Phospho-3-sulfolactate. (2R)-O-Phospho-3-sulfolactate <=> Sulfite + Phosphoenolpyruvate (R07476, EC 4.4.1.19). Catalysed by phosphosulfolactate synthase: Maeo_0153.
(2) (2R)-O-Phospho-3-sulfolactate <=> (2R)-3-Sulfolactate. (2R)-O-Phospho-3-sulfolactate + H2O <=> (2R)-3-Sulfolactate + Orthophosphate (R05789, EC 3.1.3.71). Catalysed by 2-phosphosulfolactate phosphatase: Maeo_1002.
(3) (2R)-3-Sulfolactate <=> 3-Sulfopyruvate. (2R)-3-Sulfolactate + NAD+ <=> 3-Sulfopyruvate + NADH + H+ (R07136, EC 1.1.1.337, 1.1.1.37). Catalysed by malate dehydrogenase: Maeo_0610; L-2-hydroxycarboxylate dehydrogenase (NAD+): Maeo_1015.

This pathway is Metabolic pathways - Methanococcus aeolicus.
KEGG pathway mae01100
Class: Pathway map
